AAA278O22_SEED_model (joshamilton/Hamilton_acI_2017): Lysine biosynthesis
Organism: an organism or community that the file does not name
3 reactions and 2 genes.
The model file names no subsystems; reactions are grouped by the subsystem or pathway that their identifiers have in BiGG, VMH, KEGG or MetaCyc, so a group may be only a fragment of its pathway.

1. UDP-N-acetylmuramoyl-L-alanyl-D-glutamate:meso-2,6-, EC 6.3.2.13
   ATP + UDP-N-acetylmuramoyl-L-alanyl-D-glutamate + meso-2,6-Diaminopimelate -> H+ + Phosphate + UDP-N-acetylmuramoyl-L-alanyl-D-gamma-glutamyl-meso-2-6-diaminopimelate + ADP  (cytosol_0)
   Genes: AAA278O22_CDS_2192

2. meso-2,6-Diaminoheptanedioate carboxy-lyase, EC 4.1.1.20
   H+ + meso-2,6-Diaminopimelate -> CO2 + L-Lysine  (cytosol_0)
   Genes: AAA278O22_CDS_1287

3. rxn03012, EC 3.5.99.-
   L-2-Amino-6-oxopimelate -> H+ + H2O + tetrahydrodipicolinate  (cytosol_0)
   Genes: unknown gene

Genes: AAA278O22_CDS_2192, AAA278O22_CDS_1287